# Cardiolipin Biosynthesis CL(18:0/18:0/20:4(5Z,8Z,11Z,14Z)/20:2(11Z,14Z)) (SMP0643611)

Organism: Rattus norvegicus
Category: Metabolite Pathway / Metabolic
Propagated by homology from SMP0212439

## Description
Cardiolipin (CL) is an important component of the inner mitochondrial membrane where it constitutes about 20% of the total lipid composition. It is essential for the optimal function of numerous enzymes that are involved in mitochondrial energy metabolism (Wikipedia). Cardiolipin biosynthesis occurs mainly in the mitochondria, but there also exists an alternative synthesis route for CDP-diacylglycerol that takes place in the endoplasmic reticulum. This second route may supplement this pathway. All membrane-localized enzymes are coloured dark green in the image. First, dihydroxyacetone phosphate (or glycerone phosphate) from glycolysis is used by the cytosolic enzyme glycerol-3-phosphate dehydrogenase [NAD(+)] to synthesize sn-glycerol 3-phosphate. Second, the mitochondrial outer membrane enzyme glycerol-3-phosphate acyltransferase esterifies an acyl-group to the sn-1 position of sn-glycerol 3-phosphate to form 1-acyl-sn-glycerol 3-phosphate (lysophosphatidic acid or LPA). Third, the enzyme 1-acyl-sn-glycerol-3-phosphate acyltransferase converts LPA into phosphatidic acid (PA or 1,2-diacyl-sn-glycerol 3-phosphate) by esterifying an acyl-group to the sn-2 position of the glycerol backbone. PA is then transferred to the inner mitochondrial membrane to continue cardiolipin synthesis. Fourth, magnesium-dependent phosphatidate cytidylyltransferase catalyzes the conversion of PA into CDP-diacylglycerol. Fifth, CDP-diacylglycerol--glycerol-3-phosphate 3-phosphatidyltransferase synthesizes phosphatidylglycerophosphate (PGP). Sixth, phosphatidylglycerophosphatase and protein-tyrosine phosphatase dephosphorylates PGP to form phosphatidylglycerol (PG). Last, cardiolipin synthase catalyzes the synthesis of cardiolipin by transferring a phosphatidyl group from a second CDP-diacylglycerol to PG. It requires a divalent metal cation cofactor.

## References
PMID 15057822, PMID 22673903, PMID 15489334, PMID 15632090